A KEGG organism pathway
Organism: Brucella melitensis M28 (Prokaryotes > Bacteria > Alphaproteobacteria > Brucella)
Projected from a reference pathway through KEGG orthologs, so not all of it need apply to this organism.
Only part of this genome's gene assignments is listed here.

Reactions:
* Sulfate => Adenylyl sulfate. ATP + Sulfate <=> Diphosphate + Adenylyl sulfate (R00529, EC 2.7.7.4). Catalysed by bifunctional enzyme CysN/CysC: cysN (BM28_A0205); sulfate adenylyltransferase subunit 2: BM28_A0204.
* Pyruvate + L-Aspartate 4-semialdehyde => (2S,4S)-4-Hydroxy-2,3,4,5-tetrahydrodipicolinate. L-Aspartate 4-semialdehyde + Pyruvate <=> (2S,4S)-4-Hydroxy-2,3,4,5-tetrahydrodipicolinate + H2O (R10147, EC 4.3.3.7). Catalysed by 4-hydroxy-tetrahydrodipicolinate synthase: dapA (BM28_A0657).
* (2S,4S)-4-Hydroxy-2,3,4,5-tetrahydrodipicolinate => 2,3,4,5-Tetrahydrodipicolinate. 2,3,4,5-Tetrahydrodipicolinate + NAD+ + H2O <=> (2S,4S)-4-Hydroxy-2,3,4,5-tetrahydrodipicolinate + NADH + H+ (R04198, EC 1.17.1.8). Catalysed by 4-hydroxy-tetrahydrodipicolinate reductase: dapB (BM28_B1027).
* (2S,4S)-4-Hydroxy-2,3,4,5-tetrahydrodipicolinate => 2,3,4,5-Tetrahydrodipicolinate. 2,3,4,5-Tetrahydrodipicolinate + NADP+ + H2O <=> (2S,4S)-4-Hydroxy-2,3,4,5-tetrahydrodipicolinate + NADPH + H+ (R04199, EC 1.17.1.8). Catalysed by 4-hydroxy-tetrahydrodipicolinate reductase: dapB.

This pathway is Monobactam biosynthesis - Brucella melitensis M28.
KEGG pathway bmz00261
Class: Metabolism > Biosynthesis of other secondary metabolites
